A KEGG organism pathway
Organism: Yersinia pestis D106004 (Prokaryotes > Bacteria > Enterobacteria > Yersinia)
Derived from the reference map by orthology, which does not show that the pathway is active here.

Genes:
* lacZ (YPD4_2082): beta-galactosidase [K01190; EC 3.2.1.23]
* YPD4_2387: Beta-N-acetylhexosaminidase [K12373; EC 3.2.1.52]

This pathway is Other glycan degradation - Yersinia pestis D106004.
KEGG pathway ypd00511
Class: Metabolism > Glycan biosynthesis and metabolism
